filtered-Reactions.tbl (DriesClose/Validation-PaRMMoSaHN): pyruvate fermentation to butanol I
Organism: an organism or community that the file does not name
32 reactions and 12 genes.

1. Acetyl-CoA:acetyl-CoA C-acetyltransferase (rxn00178_c0), EC 2.3.1.16, 2.3.1.9
   2 Acetyl-CoA <=> CoA + Acetoacetyl-CoA  (cytosol)
   Genes: BCPNCO_14705 or BCPNCO_19510

2. (S)-3-Hydroxybutanoyl-CoA:NAD+ oxidoreductase (rxn01451_c0), EC 1.1.1.35
   NAD + (S)-3-Hydroxybutyryl-CoA <=> H+ + NADH + Acetoacetyl-CoA  (cytosol)
   Genes: BCPNCO_13885

3. Ethanol:NADP+ oxidoreductase (rxn00536_c0), EC 1.1.1.2
   NADP + Ethanol <=> H+ + NADPH + Acetaldehyde  (cytosol)
   Genes: BCPNCO_16855 or BCPNCO_16860 or BCPNCO_17335

4. Glycerol:NADP+ oxidoreductase (rxn00765_c0), EC 1.1.1.2
   NADP + Glycerol <=> H+ + NADPH + D-Glyceraldehyde  (cytosol)
   Genes: BCPNCO_16855 or BCPNCO_16860 or BCPNCO_17335

5. butanal:NAD+ oxidoreductase (CoA-acylating) (rxn00869_c0), EC 1.2.1.57
   NAD + CoA + Butanal <=> H+ + NADH + Butyryl-CoA  (cytosol)
   Genes: BCPNCO_19285 or BCPNCO_19935

6. butanal:NADP+ oxidoreductase (CoA-acylating) (rxn00870_c0), EC 1.2.1.57
   NADP + CoA + Butanal <=> H+ + NADPH + Butyryl-CoA  (cytosol)
   Genes: BCPNCO_19285 or BCPNCO_19935

7. butanoyl-CoA:acetyl-CoA C-butanoyltransferase (rxn00874_c0), EC 2.3.1.9, 2.3.1.16
   Acetyl-CoA + Butyryl-CoA <=> CoA + 3-Oxohexanoyl-CoA  (cytosol)
   Genes: BCPNCO_14705 or BCPNCO_19510

8. (S)-Hydroxyhexanoyl-CoA:NAD+ oxidoreductase (rxn03249_c0), EC 1.1.1.35
   NAD + (S)-Hydroxyhexanoyl-CoA <=> H+ + NADH + 3-Oxohexanoyl-CoA  (cytosol)
   Genes: BCPNCO_13885

9. indole-3-ethanol:NADP+ oxidoreductase (rxn01939_c0), EC 1.1.1.2
   NADP + Tryptophol <=> H+ + NADPH + Indoleacetaldehyde  (cytosol)
   Genes: BCPNCO_16855 or BCPNCO_16860 or BCPNCO_17335

10. (S)-3-Hydroxybutanoyl-CoA hydro-lyase (rxn02167_c0), EC 4.2.1.150
   (S)-3-Hydroxybutyryl-CoA <=> H2O + Crotonyl-CoA  (cytosol)

11. (3R)-3-Hydroxybutanoyl-CoA hydro-lyase (rxn02168_c0), EC 4.2.1.150
   (R)-3-Hydroxybutanoyl-CoA <=> H2O + Crotonyl-CoA  (cytosol)

12. rxn03874 (rxn03874_c0), EC 4.2.1.150
   H2O + H+ + Crotonyl-CoA <=> 3-Hydroxybutanoyl-CoA  (cytosol)

13. Butyryl-CoA dehydrogenase (Etf complex) (rxn90001_c0), EC 1.3.1.109
   2 NADH + Crotonyl-CoA + 2 Oxidizedferredoxin => 2 NAD + Butyryl-CoA + 2 Reducedferredoxin  (cytosol)
   Genes: BCPNCO_12975 or BCPNCO_13890

14. pyruvate ferredoxin oxidoreductase (rxn05938_c0), EC 1.2.7.1
   H+ + CO2 + Acetyl-CoA + 2 Reducedferredoxin <=> Pyruvate + CoA + 2 Oxidizedferredoxin  (cytosol)
   Genes: BCPNCO_11425 or BCPNCO_12770

15. (S)-3-Hydroxyhexadecanoyl-CoA:NAD+ oxidoreductase (rxn03239_c0), EC 1.1.1.35
   NAD + (S)-3-Hydroxyhexadecanoyl-CoA <=> H+ + NADH + 3-Oxopalmitoyl-CoA  (cytosol)
   Genes: BCPNCO_13885

16. (S)-3-Hydroxydodecanoyl-CoA:NAD+ oxidoreductase (rxn03242_c0), EC 1.1.1.35
   NAD + (S)-3-Hydroxydodecanoyl-CoA <=> H+ + NADH + 3-Oxododecanoyl-CoA  (cytosol)
   Genes: BCPNCO_13885

17. (S)-Hydroxydecanoyl-CoA:NAD+ oxidoreductase (rxn03244_c0), EC 1.1.1.35
   NAD + (S)-Hydroxydecanoyl-CoA <=> H+ + NADH + 3-Oxodecanoyl-CoA  (cytosol)
   Genes: BCPNCO_13885

18. (S)-Hydroxyoctanoyl-CoA:NAD+ oxidoreductase (rxn03246_c0), EC 1.1.1.35
   NAD + (S)-Hydroxyoctanoyl-CoA <=> H+ + NADH + 3-Oxooctanoyl-CoA  (cytosol)
   Genes: BCPNCO_13885

19. 3alpha,7alpha,24-trihydroxy-5beta-cholestanoyl-CoA:NAD+ oxidoreductase (rxn03287_c0), EC 1.1.1.35
   NAD + 3alpha,7alpha,24-Trihydroxy-5beta-cholestanoyl-CoA <=> H+ + NADH + 3alpha,7alpha-Dihydroxy-5beta-24-oxocholestanoyl-CoA  (cytosol)
   Genes: BCPNCO_13885

20. 3alpha,7alpha,12alpha,24-tetrahydroxy-5beta-cholestanoyl-CoA:NAD+ oxidoreductase (rxn03289_c0), EC 1.1.1.35
   NAD + 3alpha,7alpha,12alpha,24-Tetrahydroxy-5beta-cholestanoyl-CoA <=> H+ + NADH + 3alpha,7alpha,12alpha-Trihydroxy-5beta-24-oxocholestanoyl-CoA  (cytosol)
   Genes: BCPNCO_13885

21. 3alpha,7alpha,12alpha,24-tetrahydroxy-5beta-cholestanoyl-CoA:NAD+ oxidoreductase (rxn15495_c0), EC 1.1.1.35
   NAD + (24R,25R)-3alpha,7alpha,12alpha,24-Tetrahydroxy-5beta-cholestan-26- oyl-CoA <=> H+ + NADH + 3alpha,7alpha,12alpha-Trihydroxy-5beta-24-oxocholestanoyl-CoA  (cytosol)
   Genes: BCPNCO_13885

22. 6-Hydroxyhexanoate:NADP+ oxidoreductase (rxn03546_c0), EC 1.1.1.2
   NADP + 6-Hydroxyhexanoate <=> H+ + NADPH + 6-Oxohexanoate  (cytosol)
   Genes: BCPNCO_16855 or BCPNCO_16860 or BCPNCO_17335

23. (3S)-3-Hydroxyacyl-CoA:NAD+ oxidoreductase (rxn03860_c0), EC 1.1.1.35
   NAD + (Hydroxymethylphenyl)succinyl-CoA <=> H+ + NADH + Benzoylsuccinyl-CoA  (cytosol)
   Genes: BCPNCO_13885

24. (S)-3-hydroxyacyl-CoA:NAD+ oxidoreductase (rxn04750_c0), EC 1.1.1.35
   H+ + NADH + 3-Oxoadipyl-CoA => NAD + (3S)-3-Hydroxyadipyl-CoA  (cytosol)
   Genes: BCPNCO_13885

25. (3S)-3-Hydroxyacyl-CoA:NAD+ oxidoreductase (rxn06037_c0), EC 1.1.1.35
   NAD + (S)-3-Hydroxyacyl-CoA <=> H+ + NADH + 3-Oxoacyl-CoA  (cytosol)
   Genes: BCPNCO_13885

26. (S)-3-Hydroxytetradecanoyl-CoA:NAD+ oxidoreductase (rxn06777_c0), EC 1.1.1.35
   H+ + NADH + 3-Oxotetradecanoyl-CoA => NAD + (S)-3-Hydroxytetradecanoyl-CoA  (cytosol)
   Genes: BCPNCO_13885

27. rxn07680 (rxn07680_c0), EC 1.1.1.35
   NAD + 3-Hydroxy-OPC8-CoA <=> H+ + NADH + 3-Oxo-OPC8-CoA  (cytosol)
   Genes: BCPNCO_13885

28. rxn07684 (rxn07684_c0), EC 1.1.1.35
   NAD + 3-Hydroxy-OPC6-CoA <=> H+ + NADH + 3-Oxo-OPC6-CoA  (cytosol)
   Genes: BCPNCO_13885

29. rxn07688 (rxn07688_c0), EC 1.1.1.35
   NAD + 3-Hydroxy-OPC4-CoA <=> H+ + NADH + 3-Oxo-OPC4-CoA  (cytosol)
   Genes: BCPNCO_13885

30. 3-hydroxy-5-methylhex-4-enoyl-CoA:NAD+ oxidoreductase (rxn07883_c0), EC 1.1.1.35
   NAD + 3-Hydroxy-5-methylhex-4-enoyl-CoA <=> H+ + NADH + 5-Methyl-3-oxo-4-hexenoyl-CoA  (cytosol)
   Genes: BCPNCO_13885

31. 3-hydroxyacyl-CoA dehydrogenase (3-oxooctadecanoyl-CoA) (rxn08700_c0), EC 1.1.1.35
   NAD + (S)-3-Hydroxyoctadecanoyl-CoA => H+ + NADH + 3-Oxostearoyl-CoA  (cytosol)
   Genes: BCPNCO_13885

32. 3-Hydroxy-2-methylpropanoate:NAD+ oxidoreductase (rxn15510_c0), EC 1.1.1.35
   NAD + (2R)-3-hydroxy-2-methylpropanoate <=> H+ + NADH + (2S)-2-methyl-3-oxopropanoate  (cytosol)
   Genes: BCPNCO_13885

Genes: BCPNCO_14705, BCPNCO_19510, BCPNCO_16855, BCPNCO_16860, BCPNCO_17335, BCPNCO_19285, BCPNCO_19935, BCPNCO_13885, BCPNCO_11425, BCPNCO_12770, BCPNCO_12975, BCPNCO_13890